Cardiolipin Biosynthesis CL(i-15:0/i-16:0/22:0/a-25:0) (PW545548)

Organism: Mus musculus
Category: Metabolic
Propagated by homology from PW465666

Summary
Cardiolipin (CL) is an important component of the inner mitochondrial membrane where it constitutes about 20% of the total lipid composition. It is essential for the optimal function of numerous enzymes that are involved in mitochondrial energy metabolism (Wikipedia). Cardiolipin biosynthesis occurs mainly in the mitochondria, but there also exists an alternative synthesis route for CDP-diacylglycerol that takes place in the endoplasmic reticulum. This second route may supplement this pathway. All membrane-localized enzymes are coloured dark green in the image. First, dihydroxyacetone phosphate (or glycerone phosphate) from glycolysis is used by the cytosolic enzyme glycerol-3-phosphate dehydrogenase [NAD(+)] to synthesize sn-glycerol 3-phosphate. Second, the mitochondrial outer membrane enzyme glycerol-3-phosphate acyltransferase esterifies an acyl-group to the sn-1 position of sn-glycerol 3-phosphate to form 1-acyl-sn-glycerol 3-phosphate (lysophosphatidic acid or LPA). Third, the enzyme 1-acyl-sn-glycerol-3-phosphate acyltransferase converts LPA into phosphatidic acid (PA or 1,2-diacyl-sn-glycerol 3-phosphate) by esterifying an acyl-group to the sn-2 position of the glycerol backbone. PA is then transferred to the inner mitochondrial membrane to continue cardiolipin synthesis. Fourth, magnesium-dependent phosphatidate cytidylyltransferase catalyzes the conversion of PA into CDP-diacylglycerol. Fifth, CDP-diacylglycerol--glycerol-3-phosphate 3-phosphatidyltransferase synthesizes phosphatidylglycerophosphate (PGP). Sixth, phosphatidylglycerophosphatase and protein-tyrosine phosphatase dephosphorylates PGP to form phosphatidylglycerol (PG). Last, cardiolipin synthase catalyzes the synthesis of cardiolipin by transferring a phosphatidyl group from a second CDP-diacylglycerol to PG. It requires a divalent metal cation cofactor.

Reactions among these elements
1. Dihydroxyacetone phosphate + NADH => Glycerol 3-phosphate + NAD; enzyme: Glycerol-3-phosphate dehydrogenase [NAD(+)], cytoplasmic (Gpd1)
2. Isopentadecanoyl-CoA + Glycerol 3-phosphate => Coenzyme A + LysoPA(i-15:0/0:0); enzyme: Glycerol-3-phosphate acyltransferase

Proteins
Glycerol-3-phosphate dehydrogenase [NAD(+)], cytoplasmic (Gpd1, P13707); Glycerol-3-phosphate dehydrogenase [NAD(+)], cytoplasmic (Gpd1, Q5DTS5); 1-Acyl-sn-glycerol-3-phosphate acyltransferase epsilon (Agpat5, Q9D1E8); 1-acyl-sn-glycerol-3-phosphate acyltransferase epsilon (Agpat5, Q8CGN6); Phosphatidate cytidylyltransferase 2 (Cds2, Q99L43); Phosphatidate cytidylyltransferase 2 (Cds2, Q6NSU1); CDP-diacylglycerol--glycerol-3-phosphate 3-phosphatidyltransferase, mitochondrial (Pgs1, Q8BHF7); CDP-diacylglycerol--glycerol-3-phosphate 3-phosphatidyltransferase, mitochondrial (Pgs1, Q8R4R7); Phosphatidylglycerophosphatase and protein-tyrosine phosphatase 1 (Ptpmt1, Q66GT5); Phosphatidylglycerophosphatase and protein-tyrosine phosphatase 1 (Ptpmt1, Q9D622); Glycerol-3-phosphate acyltransferase; Cardiolipin synthase

Genes in the diagram
Gpam, Crls1

Metabolites
CDP-DG(i-15:0/i-16:0); Coenzyme A; Cytidine monophosphate; Cytidine triphosphate; Dihydroxyacetone phosphate; Glycerol 3-phosphate; Hydrogen Ion; Isohexadecanoyl-CoA; Isopentadecanoyl-CoA; LysoPA(i-15:0/0:0); NAD; NADH; PG(16:0/16:0); Phosphate; Pyrophosphate; Water